One subsystem of The Consensus Genome-Scale Metabolic Model of Yeast (SandraCastilloPriego/CarveFungi), a genome-scale metabolic model of Saccharomyces cerevisiae S288C: 472 reactions and 32 genes (part 4 of 4).

339. PS synthase (1-16:0, 2-16:1), ER membrane, EC 2.7.8.8
   CDP-diacylglycerol (1-16:0, 2-16:1) + L-serine → 2 H+ + CMP + phosphatidyl-L-serine (1-16:0, 2-16:1)  (endoplasmic reticulum membrane)
   Genes: CHO1
   Evidence: PMID 22345606
   Note: model.S(1281,1138) curated (PR #222)

340. DAG kinase (1-16:1, 2-16:1), ER membrane, EC 2.7.1.174
   H+ + diglyceride (1-16:1, 2-16:1) + CTP → phosphatidate (1-16:1, 2-16:1) + CDP  (endoplasmic reticulum membrane)
   Genes: DGK1
   Evidence: PMID 22345606
   Note: model.S(1281,1205) curated (PR #222)

341. CDP-diacylglycerol synthase (1-16:1, 2-16:1), ER membrane, EC 2.7.7.41
   H+ + phosphatidate (1-16:1, 2-16:1) + CTP ⇌ diphosphate + CDP-diacylglycerol (1-16:1, 2-16:1)  (endoplasmic reticulum membrane)
   Genes: CDS1
   Evidence: PMID 22345606

342. PS synthase (1-16:1, 2-16:1), ER membrane, EC 2.7.8.8
   CDP-diacylglycerol (1-16:1, 2-16:1) + L-serine → 2 H+ + CMP + phosphatidyl-L-serine (1-16:1, 2-16:1)  (endoplasmic reticulum membrane)
   Genes: CHO1
   Evidence: PMID 22345606
   Note: model.S(1281,1139) curated (PR #222)

343. DAG kinase (1-18:0, 2-16:1), ER membrane, EC 2.7.1.174
   H+ + diglyceride (1-18:0, 2-16:1) + CTP → phosphatidate (1-18:0, 2-16:1) + CDP  (endoplasmic reticulum membrane)
   Genes: DGK1
   Evidence: PMID 22345606
   Note: model.S(1281,1206) curated (PR #222)

344. CDP-diacylglycerol synthase (1-18:0, 2-16:1), ER membrane, EC 2.7.7.41
   H+ + phosphatidate (1-18:0, 2-16:1) + CTP ⇌ diphosphate + CDP-diacylglycerol (1-18:0, 2-16:1)  (endoplasmic reticulum membrane)
   Genes: CDS1
   Evidence: PMID 22345606

345. PS synthase (1-18:0, 2-16:1), ER membrane, EC 2.7.8.8
   CDP-diacylglycerol (1-18:0, 2-16:1) + L-serine → 2 H+ + CMP + phosphatidyl-L-serine (1-18:0, 2-16:1)  (endoplasmic reticulum membrane)
   Genes: CHO1
   Evidence: PMID 22345606
   Note: model.S(1281,1140) curated (PR #222)

346. DAG kinase (1-18:1, 2-16:1), ER membrane, EC 2.7.1.174
   H+ + diglyceride (1-18:1, 2-16:1) + CTP → phosphatidate (1-18:1, 2-16:1) + CDP  (endoplasmic reticulum membrane)
   Genes: DGK1
   Evidence: PMID 22345606
   Note: model.S(1281,1207) curated (PR #222)

347. CDP-diacylglycerol synthase (1-18:1, 2-16:1), ER membrane, EC 2.7.7.41
   H+ + phosphatidate (1-18:1, 2-16:1) + CTP ⇌ diphosphate + CDP-diacylglycerol (1-18:1, 2-16:1)  (endoplasmic reticulum membrane)
   Genes: CDS1
   Evidence: PMID 22345606

348. PS synthase (1-18:1, 2-16:1), ER membrane, EC 2.7.8.8
   CDP-diacylglycerol (1-18:1, 2-16:1) + L-serine → 2 H+ + CMP + phosphatidyl-L-serine (1-18:1, 2-16:1)  (endoplasmic reticulum membrane)
   Genes: CHO1
   Evidence: PMID 22345606
   Note: model.S(1281,1141) curated (PR #222)

349. DAG kinase (1-16:0, 2-18:1), ER membrane, EC 2.7.1.174
   H+ + diglyceride (1-16:0, 2-18:1) + CTP → phosphatidate (1-16:0, 2-18:1) + CDP  (endoplasmic reticulum membrane)
   Genes: DGK1
   Evidence: PMID 22345606
   Note: model.S(1281,1208) curated (PR #222)

350. CDP-diacylglycerol synthase (1-16:0, 2-18:1), ER membrane, EC 2.7.7.41
   H+ + phosphatidate (1-16:0, 2-18:1) + CTP ⇌ diphosphate + CDP-diacylglycerol (1-16:0, 2-18:1)  (endoplasmic reticulum membrane)
   Genes: CDS1
   Evidence: PMID 22345606

351. PS synthase (1-16:0, 2-18:1), ER membrane, EC 2.7.8.8
   CDP-diacylglycerol (1-16:0, 2-18:1) + L-serine → 2 H+ + CMP + phosphatidyl-L-serine (1-16:0, 2-18:1)  (endoplasmic reticulum membrane)
   Genes: CHO1
   Evidence: PMID 22345606
   Note: model.S(1281,1142) curated (PR #222)

352. DAG kinase (1-16:1, 2-18:1), ER membrane, EC 2.7.1.174
   H+ + diglyceride (1-16:1, 2-18:1) + CTP → phosphatidate (1-16:1, 2-18:1) + CDP  (endoplasmic reticulum membrane)
   Genes: DGK1
   Evidence: PMID 22345606
   Note: model.S(1281,1209) curated (PR #222)

353. CDP-diacylglycerol synthase (1-16:1, 2-18:1), ER membrane, EC 2.7.7.41
   H+ + phosphatidate (1-16:1, 2-18:1) + CTP ⇌ diphosphate + CDP-diacylglycerol (1-16:1, 2-18:1)  (endoplasmic reticulum membrane)
   Genes: CDS1
   Evidence: PMID 22345606

354. PS synthase (1-16:1, 2-18:1), ER membrane, EC 2.7.8.8
   CDP-diacylglycerol (1-16:1, 2-18:1) + L-serine → 2 H+ + CMP + phosphatidyl-L-serine (1-16:1, 2-18:1)  (endoplasmic reticulum membrane)
   Genes: CHO1
   Evidence: PMID 22345606
   Note: model.S(1281,1143) curated (PR #222)

355. DAG kinase (1-18:0, 2-18:1), ER membrane, EC 2.7.1.174
   H+ + diglyceride (1-18:0, 2-18:1) + CTP → phosphatidate (1-18:0, 2-18:1) + CDP  (endoplasmic reticulum membrane)
   Genes: DGK1
   Evidence: PMID 22345606
   Note: model.S(1281,1210) curated (PR #222)

356. CDP-diacylglycerol synthase (1-18:0, 2-18:1), ER membrane, EC 2.7.7.41
   H+ + phosphatidate (1-18:0, 2-18:1) + CTP ⇌ diphosphate + CDP-diacylglycerol (1-18:0, 2-18:1)  (endoplasmic reticulum membrane)
   Genes: CDS1
   Evidence: PMID 22345606

357. PS synthase (1-18:0, 2-18:1), ER membrane, EC 2.7.8.8
   CDP-diacylglycerol (1-18:0, 2-18:1) + L-serine → 2 H+ + CMP + phosphatidyl-L-serine (1-18:0, 2-18:1)  (endoplasmic reticulum membrane)
   Genes: CHO1
   Evidence: PMID 22345606
   Note: model.S(1281,1144) curated (PR #222)

358. DAG kinase (1-18:1, 2-18:1), ER membrane, EC 2.7.1.174
   H+ + diglyceride (1-18:1, 2-18:1) + CTP → phosphatidate (1-18:1, 2-18:1) + CDP  (endoplasmic reticulum membrane)
   Genes: DGK1
   Evidence: PMID 22345606
   Note: model.S(1281,1211) curated (PR #222)

359. CDP-diacylglycerol synthase (1-18:1, 2-18:1), ER membrane, EC 2.7.7.41
   H+ + phosphatidate (1-18:1, 2-18:1) + CTP ⇌ diphosphate + CDP-diacylglycerol (1-18:1, 2-18:1)  (endoplasmic reticulum membrane)
   Genes: CDS1
   Evidence: PMID 22345606

360. PS synthase (1-18:1, 2-18:1), ER membrane, EC 2.7.8.8
   CDP-diacylglycerol (1-18:1, 2-18:1) + L-serine → 2 H+ + CMP + phosphatidyl-L-serine (1-18:1, 2-18:1)  (endoplasmic reticulum membrane)
   Genes: CHO1
   Evidence: PMID 22345606
   Note: model.S(1281,1145) curated (PR #222)

361. ethanolaminephosphotransferase (1-16:0, 2-16:1), ER membrane, EC 2.7.8.1, 2.7.8.2
   diglyceride (1-16:0, 2-16:1) + CDP-ethanolamine → H+ + CMP + phosphatidylethanolamine (1-16:0, 2-16:1)  (endoplasmic reticulum membrane)
   Genes: EPT1
   Evidence: PMID 22345606

362. PE methyltransferase (1-16:0, 2-16:1), ER membrane, EC 2.1.1.17, 2.1.1.71
   phosphatidylethanolamine (1-16:0, 2-16:1) + S-adenosyl-L-methionine → H+ + S-adenosyl-L-homocysteine + phosphatidyl-N-methylethanolamine (1-16:0, 2-16:1)  (endoplasmic reticulum membrane)
   Genes: CHO2
   Evidence: PMID 22345606

363. phosphatidyl-N-methylethanolamine methyltransferase (1-16:0, 2-16:1), ER membrane, EC 2.1.1.17, 2.1.1.71
   S-adenosyl-L-methionine + phosphatidyl-N-methylethanolamine (1-16:0, 2-16:1) → H+ + S-adenosyl-L-homocysteine + phosphatidyl-N,N-dimethylethanolamine (1-16:0, 2-16:1)  (endoplasmic reticulum membrane)
   Genes: OPI3
   Evidence: PMID 22345606

364. phosphatidyl-N,N-dimethylethanolamine methyltransferase (1-16:0, 2-16:1), ER membrane, EC 2.1.1.17, 2.1.1.71
   S-adenosyl-L-methionine + phosphatidyl-N,N-dimethylethanolamine (1-16:0, 2-16:1) → H+ + S-adenosyl-L-homocysteine + phosphatidylcholine (1-16:0, 2-16:1)  (endoplasmic reticulum membrane)
   Genes: OPI3
   Evidence: PMID 22345606

365. PC phospholipase B (1-16:0, 2-16:1), ER membrane, EC 3.1.1.5
   H2O + phosphatidylcholine (1-16:0, 2-16:1) → H+ + palmitoleate + 1-acylglycerophosphocholine (16:0)  (endoplasmic reticulum membrane)
   Genes: NTE1
   Evidence: PMID 22345606

366. LPC phospholipase B (16:0), ER membrane, EC 3.1.1.5
   H2O + 1-acylglycerophosphocholine (16:0) → H+ + palmitate + sn-glycero-3-phosphocholine  (endoplasmic reticulum membrane)
   Genes: NTE1
   Evidence: PMID 22345606

367. ethanolaminephosphotransferase (1-16:1, 2-16:1), ER membrane, EC 2.7.8.1, 2.7.8.2
   diglyceride (1-16:1, 2-16:1) + CDP-ethanolamine → H+ + CMP + phosphatidylethanolamine (1-16:1, 2-16:1)  (endoplasmic reticulum membrane)
   Genes: EPT1
   Evidence: PMID 22345606

368. PE methyltransferase (1-16:1, 2-16:1), ER membrane, EC 2.1.1.17, 2.1.1.71
   S-adenosyl-L-methionine + phosphatidylethanolamine (1-16:1, 2-16:1) → H+ + S-adenosyl-L-homocysteine + phosphatidyl-N-methylethanolamine (1-16:1, 2-16:1)  (endoplasmic reticulum membrane)
   Genes: CHO2
   Evidence: PMID 22345606

369. phosphatidyl-N-methylethanolamine methyltransferase (1-16:1, 2-16:1), ER membrane, EC 2.1.1.17, 2.1.1.71
   S-adenosyl-L-methionine + phosphatidyl-N-methylethanolamine (1-16:1, 2-16:1) → H+ + S-adenosyl-L-homocysteine + phosphatidyl-N,N-dimethylethanolamine (1-16:1, 2-16:1)  (endoplasmic reticulum membrane)
   Genes: OPI3
   Evidence: PMID 22345606

370. phosphatidyl-N,N-dimethylethanolamine methyltransferase (1-16:1, 2-16:1), ER membrane, EC 2.1.1.17, 2.1.1.71
   S-adenosyl-L-methionine + phosphatidyl-N,N-dimethylethanolamine (1-16:1, 2-16:1) → H+ + S-adenosyl-L-homocysteine + phosphatidylcholine (1-16:1, 2-16:1)  (endoplasmic reticulum membrane)
   Genes: OPI3
   Evidence: PMID 22345606

371. PC phospholipase B (1-16:1, 2-16:1), ER membrane, EC 3.1.1.5
   H2O + phosphatidylcholine (1-16:1, 2-16:1) → H+ + palmitoleate + 1-acylglycerophosphocholine (16:1)  (endoplasmic reticulum membrane)
   Genes: NTE1
   Evidence: PMID 22345606

372. LPC phospholipase B (16:1), ER membrane, EC 3.1.1.5
   H2O + 1-acylglycerophosphocholine (16:1) → H+ + palmitoleate + sn-glycero-3-phosphocholine  (endoplasmic reticulum membrane)
   Genes: NTE1
   Evidence: PMID 22345606

373. ethanolaminephosphotransferase (1-18:0, 2-16:1), ER membrane, EC 2.7.8.1, 2.7.8.2
   diglyceride (1-18:0, 2-16:1) + CDP-ethanolamine → H+ + CMP + phosphatidylethanolamine (1-18:0, 2-16:1)  (endoplasmic reticulum membrane)
   Genes: EPT1
   Evidence: PMID 22345606

374. PE methyltransferase (1-18:0, 2-16:1), ER membrane, EC 2.1.1.17, 2.1.1.71
   S-adenosyl-L-methionine + phosphatidylethanolamine (1-18:0, 2-16:1) → H+ + S-adenosyl-L-homocysteine + phosphatidyl-N-methylethanolamine (1-18:0, 2-16:1)  (endoplasmic reticulum membrane)
   Genes: CHO2
   Evidence: PMID 22345606

375. phosphatidyl-N-methylethanolamine methyltransferase (1-18:0, 2-16:1), ER membrane, EC 2.1.1.17, 2.1.1.71
   S-adenosyl-L-methionine + phosphatidyl-N-methylethanolamine (1-18:0, 2-16:1) → H+ + S-adenosyl-L-homocysteine + phosphatidyl-N,N-dimethylethanolamine (1-18:0, 2-16:1)  (endoplasmic reticulum membrane)
   Genes: OPI3
   Evidence: PMID 22345606

376. phosphatidyl-N,N-dimethylethanolamine methyltransferase (1-18:0, 2-16:1), ER membrane, EC 2.1.1.17, 2.1.1.71
   S-adenosyl-L-methionine + phosphatidyl-N,N-dimethylethanolamine (1-18:0, 2-16:1) → H+ + S-adenosyl-L-homocysteine + phosphatidylcholine (1-18:0, 2-16:1)  (endoplasmic reticulum membrane)
   Genes: OPI3
   Evidence: PMID 22345606

377. PC phospholipase B (1-18:0, 2-16:1), ER membrane, EC 3.1.1.5
   H2O + phosphatidylcholine (1-18:0, 2-16:1) → H+ + palmitoleate + 1-acylglycerophosphocholine (18:0)  (endoplasmic reticulum membrane)
   Genes: NTE1
   Evidence: PMID 22345606

378. LPC phospholipase B (18:0), ER membrane, EC 3.1.1.5
   H2O + 1-acylglycerophosphocholine (18:0) → H+ + stearate + sn-glycero-3-phosphocholine  (endoplasmic reticulum membrane)
   Genes: NTE1
   Evidence: PMID 22345606

379. ethanolaminephosphotransferase (1-18:1, 2-16:1), ER membrane, EC 2.7.8.1, 2.7.8.2
   diglyceride (1-18:1, 2-16:1) + CDP-ethanolamine → H+ + CMP + phosphatidylethanolamine (1-18:1, 2-16:1)  (endoplasmic reticulum membrane)
   Genes: EPT1
   Evidence: PMID 22345606

380. PE methyltransferase (1-18:1, 2-16:1), ER membrane, EC 2.1.1.17, 2.1.1.71
   S-adenosyl-L-methionine + phosphatidylethanolamine (1-18:1, 2-16:1) → H+ + S-adenosyl-L-homocysteine + phosphatidyl-N-methylethanolamine (1-18:1, 2-16:1)  (endoplasmic reticulum membrane)
   Genes: CHO2
   Evidence: PMID 22345606

381. phosphatidyl-N-methylethanolamine methyltransferase (1-18:1, 2-16:1), ER membrane, EC 2.1.1.17, 2.1.1.71
   S-adenosyl-L-methionine + phosphatidyl-N-methylethanolamine (1-18:1, 2-16:1) → H+ + S-adenosyl-L-homocysteine + phosphatidyl-N,N-dimethylethanolamine (1-18:1, 2-16:1)  (endoplasmic reticulum membrane)
   Genes: OPI3
   Evidence: PMID 22345606

382. phosphatidyl-N,N-dimethylethanolamine methyltransferase (1-18:1, 2-16:1), ER membrane, EC 2.1.1.17, 2.1.1.71
   S-adenosyl-L-methionine + phosphatidyl-N,N-dimethylethanolamine (1-18:1, 2-16:1) → H+ + S-adenosyl-L-homocysteine + phosphatidylcholine (1-18:1, 2-16:1)  (endoplasmic reticulum membrane)
   Genes: OPI3
   Evidence: PMID 22345606

383. PC phospholipase B (1-18:1, 2-16:1), ER membrane, EC 3.1.1.5
   H2O + phosphatidylcholine (1-18:1, 2-16:1) → H+ + palmitoleate + 1-acylglycerophosphocholine (18:1)  (endoplasmic reticulum membrane)
   Genes: NTE1
   Evidence: PMID 22345606

384. LPC phospholipase B (18:1), ER membrane, EC 3.1.1.5
   H2O + 1-acylglycerophosphocholine (18:1) → H+ + oleate + sn-glycero-3-phosphocholine  (endoplasmic reticulum membrane)
   Genes: NTE1
   Evidence: PMID 22345606

385. ethanolaminephosphotransferase (1-16:0, 2-18:1), ER membrane, EC 2.7.8.1, 2.7.8.2
   diglyceride (1-16:0, 2-18:1) + CDP-ethanolamine → H+ + CMP + phosphatidylethanolamine (1-16:0, 2-18:1)  (endoplasmic reticulum membrane)
   Genes: EPT1
   Evidence: PMID 22345606

386. PE methyltransferase (1-16:0, 2-18:1), ER membrane, EC 2.1.1.17, 2.1.1.71
   S-adenosyl-L-methionine + phosphatidylethanolamine (1-16:0, 2-18:1) → H+ + S-adenosyl-L-homocysteine + phosphatidyl-N-methylethanolamine (1-16:0, 2-18:1)  (endoplasmic reticulum membrane)
   Genes: CHO2
   Evidence: PMID 22345606

387. phosphatidyl-N-methylethanolamine methyltransferase (1-16:0, 2-18:1), ER membrane, EC 2.1.1.17, 2.1.1.71
   S-adenosyl-L-methionine + phosphatidyl-N-methylethanolamine (1-16:0, 2-18:1) → H+ + S-adenosyl-L-homocysteine + phosphatidyl-N,N-dimethylethanolamine (1-16:0, 2-18:1)  (endoplasmic reticulum membrane)
   Genes: OPI3
   Evidence: PMID 22345606

388. phosphatidyl-N,N-dimethylethanolamine methyltransferase (1-16:0, 2-18:1), ER membrane, EC 2.1.1.17, 2.1.1.71
   S-adenosyl-L-methionine + phosphatidyl-N,N-dimethylethanolamine (1-16:0, 2-18:1) → H+ + S-adenosyl-L-homocysteine + phosphatidylcholine (1-16:0, 2-18:1)  (endoplasmic reticulum membrane)
   Genes: OPI3
   Evidence: PMID 22345606

389. PC phospholipase B (1-16:0, 2-18:1), ER membrane, EC 3.1.1.5
   H2O + phosphatidylcholine (1-16:0, 2-18:1) → H+ + oleate + 1-acylglycerophosphocholine (16:0)  (endoplasmic reticulum membrane)
   Genes: NTE1
   Evidence: PMID 22345606

390. ethanolaminephosphotransferase (1-16:1, 2-18:1), ER membrane, EC 2.7.8.1, 2.7.8.2
   diglyceride (1-16:1, 2-18:1) + CDP-ethanolamine → H+ + CMP + phosphatidylethanolamine (1-16:1, 2-18:1)  (endoplasmic reticulum membrane)
   Genes: EPT1
   Evidence: PMID 22345606

391. PE methyltransferase (1-16:1, 2-18:1), ER membrane, EC 2.1.1.17, 2.1.1.71
   S-adenosyl-L-methionine + phosphatidylethanolamine (1-16:1, 2-18:1) → H+ + S-adenosyl-L-homocysteine + phosphatidyl-N-methylethanolamine (1-16:1, 2-18:1)  (endoplasmic reticulum membrane)
   Genes: CHO2
   Evidence: PMID 22345606

392. phosphatidyl-N-methylethanolamine methyltransferase (1-16:1, 2-18:1), ER membrane, EC 2.1.1.17, 2.1.1.71
   S-adenosyl-L-methionine + phosphatidyl-N-methylethanolamine (1-16:1, 2-18:1) → H+ + S-adenosyl-L-homocysteine + phosphatidyl-N,N-dimethylethanolamine (1-16:1, 2-18:1)  (endoplasmic reticulum membrane)
   Genes: OPI3
   Evidence: PMID 22345606

393. phosphatidyl-N,N-dimethylethanolamine methyltransferase (1-16:1, 2-18:1), ER membrane, EC 2.1.1.17, 2.1.1.71
   S-adenosyl-L-methionine + phosphatidyl-N,N-dimethylethanolamine (1-16:1, 2-18:1) → H+ + S-adenosyl-L-homocysteine + phosphatidylcholine (1-16:1, 2-18:1)  (endoplasmic reticulum membrane)
   Genes: OPI3
   Evidence: PMID 22345606

394. PC phospholipase B (1-16:1, 2-18:1), ER membrane, EC 3.1.1.5
   H2O + phosphatidylcholine (1-16:1, 2-18:1) → H+ + oleate + 1-acylglycerophosphocholine (16:1)  (endoplasmic reticulum membrane)
   Genes: NTE1
   Evidence: PMID 22345606

395. ethanolaminephosphotransferase (1-18:0, 2-18:1), ER membrane, EC 2.7.8.1, 2.7.8.2
   diglyceride (1-18:0, 2-18:1) + CDP-ethanolamine → H+ + CMP + phosphatidylethanolamine (1-18:0, 2-18:1)  (endoplasmic reticulum membrane)
   Genes: EPT1
   Evidence: PMID 22345606

396. PE methyltransferase (1-18:0, 2-18:1), ER membrane, EC 2.1.1.17, 2.1.1.71
   S-adenosyl-L-methionine + phosphatidylethanolamine (1-18:0, 2-18:1) → H+ + S-adenosyl-L-homocysteine + phosphatidyl-N-methylethanolamine (1-18:0, 2-18:1)  (endoplasmic reticulum membrane)
   Genes: CHO2
   Evidence: PMID 22345606

397. phosphatidyl-N-methylethanolamine methyltransferase (1-18:0, 2-18:1), ER membrane, EC 2.1.1.17, 2.1.1.71
   S-adenosyl-L-methionine + phosphatidyl-N-methylethanolamine (1-18:0, 2-18:1) → H+ + S-adenosyl-L-homocysteine + phosphatidyl-N,N-dimethylethanolamine (1-18:0, 2-18:1)  (endoplasmic reticulum membrane)
   Genes: OPI3
   Evidence: PMID 22345606

398. phosphatidyl-N,N-dimethylethanolamine methyltransferase (1-18:0, 2-18:1), ER membrane, EC 2.1.1.17, 2.1.1.71
   S-adenosyl-L-methionine + phosphatidyl-N,N-dimethylethanolamine (1-18:0, 2-18:1) → H+ + S-adenosyl-L-homocysteine + phosphatidylcholine (1-18:0, 2-18:1)  (endoplasmic reticulum membrane)
   Genes: OPI3
   Evidence: PMID 22345606

399. PC phospholipase B (1-18:0, 2-18:1), ER membrane, EC 3.1.1.5
   H2O + phosphatidylcholine (1-18:0, 2-18:1) → H+ + oleate + 1-acylglycerophosphocholine (18:0)  (endoplasmic reticulum membrane)
   Genes: NTE1
   Evidence: PMID 22345606

400. ethanolaminephosphotransferase (1-18:1, 2-18:1), ER membrane, EC 2.7.8.1, 2.7.8.2
   diglyceride (1-18:1, 2-18:1) + CDP-ethanolamine → H+ + CMP + phosphatidylethanolamine (1-18:1, 2-18:1)  (endoplasmic reticulum membrane)
   Genes: EPT1
   Evidence: PMID 22345606

401. PE methyltransferase (1-18:1, 2-18:1), ER membrane, EC 2.1.1.17, 2.1.1.71
   S-adenosyl-L-methionine + phosphatidylethanolamine (1-18:1, 2-18:1) → H+ + S-adenosyl-L-homocysteine + phosphatidyl-N-methylethanolamine (1-18:1, 2-18:1)  (endoplasmic reticulum membrane)
   Genes: CHO2
   Evidence: PMID 22345606

402. phosphatidyl-N-methylethanolamine methyltransferase (1-18:1, 2-18:1), ER membrane, EC 2.1.1.17, 2.1.1.71
   S-adenosyl-L-methionine + phosphatidyl-N-methylethanolamine (1-18:1, 2-18:1) → H+ + S-adenosyl-L-homocysteine + phosphatidyl-N,N-dimethylethanolamine (1-18:1, 2-18:1)  (endoplasmic reticulum membrane)
   Genes: OPI3
   Evidence: PMID 22345606

403. phosphatidyl-N,N-dimethylethanolamine methyltransferase (1-18:1, 2-18:1), ER membrane, EC 2.1.1.17, 2.1.1.71
   S-adenosyl-L-methionine + phosphatidyl-N,N-dimethylethanolamine (1-18:1, 2-18:1) → H+ + S-adenosyl-L-homocysteine + phosphatidylcholine (1-18:1, 2-18:1)  (endoplasmic reticulum membrane)
   Genes: OPI3
   Evidence: PMID 22345606

404. PC phospholipase B (1-18:1, 2-18:1), ER membrane, EC 3.1.1.5
   H2O + phosphatidylcholine (1-18:1, 2-18:1) → H+ + oleate + 1-acylglycerophosphocholine (18:1)  (endoplasmic reticulum membrane)
   Genes: NTE1
   Evidence: PMID 22345606

405. cholinephosphotransferase (1-16:0, 2-16:1), ER membrane, EC 2.7.8.1, 2.7.8.2
   diglyceride (1-16:0, 2-16:1) + CDP-choline → H+ + CMP + phosphatidylcholine (1-16:0, 2-16:1)  (endoplasmic reticulum membrane)
   Genes: EPT1 or CPT1
   Evidence: PMID 22345606

406. cholinephosphotransferase (1-16:1, 2-16:1), ER membrane, EC 2.7.8.1, 2.7.8.2
   diglyceride (1-16:1, 2-16:1) + CDP-choline → H+ + CMP + phosphatidylcholine (1-16:1, 2-16:1)  (endoplasmic reticulum membrane)
   Genes: EPT1 or CPT1
   Evidence: PMID 22345606

407. cholinephosphotransferase (1-18:0, 2-16:1), ER membrane, EC 2.7.8.1, 2.7.8.2
   diglyceride (1-18:0, 2-16:1) + CDP-choline → H+ + CMP + phosphatidylcholine (1-18:0, 2-16:1)  (endoplasmic reticulum membrane)
   Genes: EPT1 or CPT1
   Evidence: PMID 22345606

408. cholinephosphotransferase (1-18:1, 2-16:1), ER membrane, EC 2.7.8.1, 2.7.8.2
   diglyceride (1-18:1, 2-16:1) + CDP-choline → H+ + CMP + phosphatidylcholine (1-18:1, 2-16:1)  (endoplasmic reticulum membrane)
   Genes: EPT1 or CPT1
   Evidence: PMID 22345606

409. cholinephosphotransferase (1-16:0, 2-18:1), ER membrane, EC 2.7.8.1, 2.7.8.2
   diglyceride (1-16:0, 2-18:1) + CDP-choline → H+ + CMP + phosphatidylcholine (1-16:0, 2-18:1)  (endoplasmic reticulum membrane)
   Genes: EPT1 or CPT1
   Evidence: PMID 22345606

410. cholinephosphotransferase (1-16:1, 2-18:1), ER membrane, EC 2.7.8.1, 2.7.8.2
   diglyceride (1-16:1, 2-18:1) + CDP-choline → H+ + CMP + phosphatidylcholine (1-16:1, 2-18:1)  (endoplasmic reticulum membrane)
   Genes: EPT1 or CPT1
   Evidence: PMID 22345606

411. cholinephosphotransferase (1-18:0, 2-18:1), ER membrane, EC 2.7.8.1, 2.7.8.2
   diglyceride (1-18:0, 2-18:1) + CDP-choline → H+ + CMP + phosphatidylcholine (1-18:0, 2-18:1)  (endoplasmic reticulum membrane)
   Genes: EPT1 or CPT1
   Evidence: PMID 22345606

412. cholinephosphotransferase (1-18:1, 2-18:1), ER membrane, EC 2.7.8.1, 2.7.8.2
   diglyceride (1-18:1, 2-18:1) + CDP-choline → H+ + CMP + phosphatidylcholine (1-18:1, 2-18:1)  (endoplasmic reticulum membrane)
   Genes: EPT1 or CPT1
   Evidence: PMID 22345606

413. PC phospholipase B (1-16:0, 2-16:1), cell envelope, EC 3.1.1.5
   phosphatidylcholine (1-16:0, 2-16:1) + H2O → H+ + 1-acylglycerophosphocholine (16:0) + palmitoleate  (cell envelope)
   Genes: PLB1
   Evidence: PMID 22345606

414. LPC phospholipase B (16:0), cell envelope, EC 3.1.1.5
   H2O + 1-acylglycerophosphocholine (16:0) → H+ + sn-glycero-3-phosphocholine + palmitate  (cell envelope)
   Genes: PLB1
   Evidence: PMID 22345606

415. PC phospholipase B (1-16:1, 2-16:1), cell envelope, EC 3.1.1.5
   H2O + phosphatidylcholine (1-16:1, 2-16:1) → H+ + palmitoleate + 1-acylglycerophosphocholine (16:1)  (cell envelope)
   Genes: PLB1
   Evidence: PMID 22345606

416. LPC phospholipase B (16:1), cell envelope, EC 3.1.1.5
   H2O + 1-acylglycerophosphocholine (16:1) → H+ + sn-glycero-3-phosphocholine + palmitoleate  (cell envelope)
   Genes: PLB1
   Evidence: PMID 22345606

417. PC phospholipase B (1-18:0, 2-16:1), cell envelope, EC 3.1.1.5
   H2O + phosphatidylcholine (1-18:0, 2-16:1) → H+ + palmitoleate + 1-acylglycerophosphocholine (18:0)  (cell envelope)
   Genes: PLB1
   Evidence: PMID 22345606

418. LPC phospholipase B (18:0), cell envelope, EC 3.1.1.5
   H2O + 1-acylglycerophosphocholine (18:0) → H+ + sn-glycero-3-phosphocholine + stearate  (cell envelope)
   Genes: PLB1
   Evidence: PMID 22345606

419. PC phospholipase B (1-18:1, 2-16:1), cell envelope, EC 3.1.1.5
   H2O + phosphatidylcholine (1-18:1, 2-16:1) → H+ + palmitoleate + 1-acylglycerophosphocholine (18:1)  (cell envelope)
   Genes: PLB1
   Evidence: PMID 22345606

420. LPC phospholipase B (18:1), cell envelope, EC 3.1.1.5
   H2O + 1-acylglycerophosphocholine (18:1) → H+ + sn-glycero-3-phosphocholine + oleate  (cell envelope)
   Genes: PLB1
   Evidence: PMID 22345606

421. PC phospholipase B (1-16:0, 2-18:1), cell envelope, EC 3.1.1.5
   H2O + phosphatidylcholine (1-16:0, 2-18:1) → H+ + 1-acylglycerophosphocholine (16:0) + oleate  (cell envelope)
   Genes: PLB1
   Evidence: PMID 22345606

422. PC phospholipase B (1-16:1, 2-18:1), cell envelope, EC 3.1.1.5
   H2O + phosphatidylcholine (1-16:1, 2-18:1) → H+ + 1-acylglycerophosphocholine (16:1) + oleate  (cell envelope)
   Genes: PLB1
   Evidence: PMID 22345606

423. PC phospholipase B (1-18:0, 2-18:1), cell envelope, EC 3.1.1.5
   H2O + phosphatidylcholine (1-18:0, 2-18:1) → H+ + 1-acylglycerophosphocholine (18:0) + oleate  (cell envelope)
   Genes: PLB1
   Evidence: PMID 22345606

424. PC phospholipase B (1-18:1, 2-18:1), cell envelope, EC 3.1.1.5
   H2O + phosphatidylcholine (1-18:1, 2-18:1) → H+ + 1-acylglycerophosphocholine (18:1) + oleate  (cell envelope)
   Genes: PLB1
   Evidence: PMID 22345606

425. PE phospholipase B (1-16:0, 2-16:1), cell envelope, EC 3.1.1.5
   H2O + phosphatidylethanolamine (1-16:0, 2-16:1) → H+ + palmitoleate + 1-acylglycerophosphoethanolamine (16:0)  (cell envelope)
   Genes: PLB2 or PLB1
   Evidence: PMID 22345606

426. LPE phospholipase B (16:0), cell envelope, EC 3.1.1.5
   H2O + 1-acylglycerophosphoethanolamine (16:0) → H+ + palmitate + sn-glycero-3-phosphoethanolamine  (cell envelope)
   Genes: PLB2 or PLB1
   Evidence: PMID 22345606

427. PE phospholipase B (1-16:1, 2-16:1), cell envelope, EC 3.1.1.5
   H2O + phosphatidylethanolamine (1-16:1, 2-16:1) → H+ + palmitoleate + 1-acylglycerophosphoethanolamine (16:1)  (cell envelope)
   Genes: PLB2 or PLB1
   Evidence: PMID 22345606

428. LPE phospholipase B (16:1), cell envelope, EC 3.1.1.5
   H2O + 1-acylglycerophosphoethanolamine (16:1) → H+ + palmitoleate + sn-glycero-3-phosphoethanolamine  (cell envelope)
   Genes: PLB2 or PLB1
   Evidence: PMID 22345606

429. PE phospholipase B (1-18:0, 2-16:1), cell envelope, EC 3.1.1.5
   H2O + phosphatidylethanolamine (1-18:0, 2-16:1) → H+ + palmitoleate + 1-acylglycerophosphoethanolamine (18:0)  (cell envelope)
   Genes: PLB2 or PLB1
   Evidence: PMID 22345606

430. LPE phospholipase B (18:0), cell envelope, EC 3.1.1.5
   H2O + 1-acylglycerophosphoethanolamine (18:0) → H+ + stearate + sn-glycero-3-phosphoethanolamine  (cell envelope)
   Genes: PLB2 or PLB1
   Evidence: PMID 22345606

431. PE phospholipase B (1-18:1, 2-16:1), cell envelope, EC 3.1.1.5
   H2O + phosphatidylethanolamine (1-18:1, 2-16:1) → H+ + palmitoleate + 1-acylglycerophosphoethanolamine (18:1)  (cell envelope)
   Genes: PLB2 or PLB1
   Evidence: PMID 22345606

432. LPE phospholipase B (18:1), cell envelope, EC 3.1.1.5
   H2O + 1-acylglycerophosphoethanolamine (18:1) → H+ + oleate + sn-glycero-3-phosphoethanolamine  (cell envelope)
   Genes: PLB2 or PLB1
   Evidence: PMID 22345606

433. PE phospholipase B (1-16:0, 2-18:1), cell envelope, EC 3.1.1.5
   H2O + phosphatidylethanolamine (1-16:0, 2-18:1) → H+ + oleate + 1-acylglycerophosphoethanolamine (16:0)  (cell envelope)
   Genes: PLB2 or PLB1
   Evidence: PMID 22345606

434. PE phospholipase B (1-16:1, 2-18:1), cell envelope, EC 3.1.1.5
   H2O + phosphatidylethanolamine (1-16:1, 2-18:1) → H+ + oleate + 1-acylglycerophosphoethanolamine (16:1)  (cell envelope)
   Genes: PLB2 or PLB1
   Evidence: PMID 22345606

435. PE phospholipase B (1-18:0, 2-18:1), cell envelope, EC 3.1.1.5
   H2O + phosphatidylethanolamine (1-18:0, 2-18:1) → H+ + oleate + 1-acylglycerophosphoethanolamine (18:0)  (cell envelope)
   Genes: PLB2 or PLB1
   Evidence: PMID 22345606

436. PE phospholipase B (1-18:1, 2-18:1), cell envelope, EC 3.1.1.5
   H2O + phosphatidylethanolamine (1-18:1, 2-18:1) → H+ + oleate + 1-acylglycerophosphoethanolamine (18:1)  (cell envelope)
   Genes: PLB2 or PLB1
   Evidence: PMID 22345606

437. PS phospholipase B (1-16:0, 2-16:1), cell envelope, EC 3.1.1.5
   H2O + phosphatidyl-L-serine (1-16:0, 2-16:1) → H+ + palmitoleate + 1-acylglycerophosphoserine (16:0)  (cell envelope)
   Genes: PLB2 or PLB3
   Evidence: PMID 22345606

438. LPS phospholipase B (16:0), cell envelope, EC 3.1.1.5
   H2O + 1-acylglycerophosphoserine (16:0) → H+ + palmitate + sn-glycero-3-phosphoserine  (cell envelope)
   Genes: PLB2 or PLB3
   Evidence: PMID 22345606

439. PS phospholipase B (1-16:1, 2-16:1), cell envelope, EC 3.1.1.5
   H2O + phosphatidyl-L-serine (1-16:1, 2-16:1) → H+ + palmitoleate + 1-acylglycerophosphoserine (16:1)  (cell envelope)
   Genes: PLB2 or PLB3
   Evidence: PMID 22345606

440. LPS phospholipase B (16:1), cell envelope, EC 3.1.1.5
   H2O + 1-acylglycerophosphoserine (16:1) → H+ + palmitoleate + sn-glycero-3-phosphoserine  (cell envelope)
   Genes: PLB2 or PLB3
   Evidence: PMID 22345606

441. PS phospholipase B (1-18:0, 2-16:1), cell envelope, EC 3.1.1.5
   H2O + phosphatidyl-L-serine (1-18:0, 2-16:1) → H+ + palmitoleate + 1-acylglycerophosphoserine (18:0)  (cell envelope)
   Genes: PLB2 or PLB3
   Evidence: PMID 22345606

442. LPS phospholipase B (18:0), cell envelope, EC 3.1.1.5
   H2O + 1-acylglycerophosphoserine (18:0) → H+ + stearate + sn-glycero-3-phosphoserine  (cell envelope)
   Genes: PLB2 or PLB3
   Evidence: PMID 22345606

443. PS phospholipase B (1-18:1, 2-16:1), cell envelope, EC 3.1.1.5
   H2O + phosphatidyl-L-serine (1-18:1, 2-16:1) → H+ + palmitoleate + 1-acylglycerophosphoserine (18:1)  (cell envelope)
   Genes: PLB2 or PLB3
   Evidence: PMID 22345606

444. LPS phospholipase B (18:1), cell envelope, EC 3.1.1.5
   H2O + 1-acylglycerophosphoserine (18:1) → H+ + oleate + sn-glycero-3-phosphoserine  (cell envelope)
   Genes: PLB2 or PLB3
   Evidence: PMID 22345606

445. PS phospholipase B (1-16:0, 2-18:1), cell envelope, EC 3.1.1.5
   H2O + phosphatidyl-L-serine (1-16:0, 2-18:1) → H+ + oleate + 1-acylglycerophosphoserine (16:0)  (cell envelope)
   Genes: PLB2 or PLB3
   Evidence: PMID 22345606

446. PS phospholipase B (1-16:1, 2-18:1), cell envelope, EC 3.1.1.5
   H2O + phosphatidyl-L-serine (1-16:1, 2-18:1) → H+ + oleate + 1-acylglycerophosphoserine (16:1)  (cell envelope)
   Genes: PLB2 or PLB3
   Evidence: PMID 22345606

447. PS phospholipase B (1-18:0, 2-18:1), cell envelope, EC 3.1.1.5
   H2O + phosphatidyl-L-serine (1-18:0, 2-18:1) → H+ + oleate + 1-acylglycerophosphoserine (18:0)  (cell envelope)
   Genes: PLB2 or PLB3
   Evidence: PMID 22345606

448. PS phospholipase B (1-18:1, 2-18:1), cell envelope, EC 3.1.1.5
   H2O + phosphatidyl-L-serine (1-18:1, 2-18:1) → H+ + oleate + 1-acylglycerophosphoserine (18:1)  (cell envelope)
   Genes: PLB2 or PLB3
   Evidence: PMID 22345606

449. PI phospholipase B (1-16:0, 2-16:1), cell envelope, EC 3.1.1.5
   1-phosphatidyl-1D-myo-inositol (1-16:0, 2-16:1) + H2O → H+ + palmitoleate + 1-acylglycerophosphoinositol (16:0)  (cell envelope)
   Genes: PLB3
   Evidence: PMID 22345606

450. LPI phospholipase B (16:0), cell envelope, EC 3.1.1.5
   H2O + 1-acylglycerophosphoinositol (16:0) → 2 H+ + palmitate + 1-(sn-glycero-3-phospho)-1D-myo-inositol  (cell envelope)
   Genes: PLB3
   Evidence: PMID 22345606
   Note: model.S(600,1752) curated (PR #222)

451. PI phospholipase B (1-16:1, 2-16:1), cell envelope, EC 3.1.1.5
   1-phosphatidyl-1D-myo-inositol (1-16:1, 2-16:1) + H2O → H+ + palmitoleate + 1-acylglycerophosphoinositol (16:1)  (cell envelope)
   Genes: PLB3
   Evidence: PMID 22345606

452. LPI phospholipase B (16:1), cell envelope, EC 3.1.1.5
   H2O + 1-acylglycerophosphoinositol (16:1) → 2 H+ + palmitoleate + 1-(sn-glycero-3-phospho)-1D-myo-inositol  (cell envelope)
   Genes: PLB3
   Evidence: PMID 22345606
   Note: model.S(600,1753) curated (PR #222)

453. PI phospholipase B (1-18:0, 2-16:1), cell envelope, EC 3.1.1.5
   1-phosphatidyl-1D-myo-inositol (1-18:0, 2-16:1) + H2O → H+ + palmitoleate + 1-acylglycerophosphoinositol (18:0)  (cell envelope)
   Genes: PLB3
   Evidence: PMID 22345606

454. LPI phospholipase B (18:0), cell envelope, EC 3.1.1.5
   H2O + 1-acylglycerophosphoinositol (18:0) → 2 H+ + stearate + 1-(sn-glycero-3-phospho)-1D-myo-inositol  (cell envelope)
   Genes: PLB3
   Evidence: PMID 22345606
   Note: model.S(600,1754) curated (PR #222)

455. PI phospholipase B (1-18:1, 2-16:1), cell envelope, EC 3.1.1.5
   1-phosphatidyl-1D-myo-inositol (1-18:1, 2-16:1) + H2O → H+ + palmitoleate + 1-acylglycerophosphoinositol (18:1)  (cell envelope)
   Genes: PLB3
   Evidence: PMID 22345606

456. LPI phospholipase B (18:1), cell envelope, EC 3.1.1.5
   H2O + 1-acylglycerophosphoinositol (18:1) → 2 H+ + oleate + 1-(sn-glycero-3-phospho)-1D-myo-inositol  (cell envelope)
   Genes: PLB3
   Evidence: PMID 22345606
   Note: model.S(600,1755) curated (PR #222)

457. PI phospholipase B (1-16:0, 2-18:1), cell envelope, EC 3.1.1.5
   1-phosphatidyl-1D-myo-inositol (1-16:0, 2-18:1) + H2O → H+ + oleate + 1-acylglycerophosphoinositol (16:0)  (cell envelope)
   Genes: PLB3
   Evidence: PMID 22345606

458. PI phospholipase B (1-16:1, 2-18:1), cell envelope, EC 3.1.1.5
   1-phosphatidyl-1D-myo-inositol (1-16:1, 2-18:1) + H2O → H+ + oleate + 1-acylglycerophosphoinositol (16:1)  (cell envelope)
   Genes: PLB3
   Evidence: PMID 22345606

459. PI phospholipase B (1-18:0, 2-18:1), cell envelope, EC 3.1.1.5
   1-phosphatidyl-1D-myo-inositol (1-18:0, 2-18:1) + H2O → H+ + oleate + 1-acylglycerophosphoinositol (18:0)  (cell envelope)
   Genes: PLB3
   Evidence: PMID 22345606

460. PI phospholipase B (1-18:1, 2-18:1), cell envelope, EC 3.1.1.5
   1-phosphatidyl-1D-myo-inositol (1-18:1, 2-18:1) + H2O → H+ + oleate + 1-acylglycerophosphoinositol (18:1)  (cell envelope)
   Genes: PLB3
   Evidence: PMID 22345606

461. PC phospholipase D (1-16:0, 2-16:1), cell envelope, EC 3.1.4.4
   H+ + phosphatidylcholine (1-16:0, 2-16:1) + H2O → choline + phosphatidate (1-16:0, 2-16:1)  (cell envelope)
   Genes: SPO14
   Evidence: PMID 22345606
   Note: model.S(600,1778) curated (PR #222)

462. PC phospholipase D (1-16:1, 2-16:1), cell envelope, EC 3.1.4.4
   H+ + H2O + phosphatidylcholine (1-16:1, 2-16:1) → choline + phosphatidate (1-16:1, 2-16:1)  (cell envelope)
   Genes: SPO14
   Evidence: PMID 22345606
   Note: model.S(600,1779) curated (PR #222)

463. PC phospholipase D (1-18:0, 2-16:1), cell envelope, EC 3.1.4.4
   H+ + H2O + phosphatidylcholine (1-18:0, 2-16:1) → choline + phosphatidate (1-18:0, 2-16:1)  (cell envelope)
   Genes: SPO14
   Evidence: PMID 22345606
   Note: model.S(600,1780) curated (PR #222)

464. PC phospholipase D (1-18:1, 2-16:1), cell envelope, EC 3.1.4.4
   H+ + H2O + phosphatidylcholine (1-18:1, 2-16:1) → choline + phosphatidate (1-18:1, 2-16:1)  (cell envelope)
   Genes: SPO14
   Evidence: PMID 22345606
   Note: model.S(600,1781) curated (PR #222)

465. PC phospholipase D (1-16:0, 2-18:1), cell envelope, EC 3.1.4.4
   H+ + H2O + phosphatidylcholine (1-16:0, 2-18:1) → choline + phosphatidate (1-16:0, 2-18:1)  (cell envelope)
   Genes: SPO14
   Evidence: PMID 22345606
   Note: model.S(600,1782) curated (PR #222)

466. PC phospholipase D (1-16:1, 2-18:1), cell envelope, EC 3.1.4.4
   H+ + H2O + phosphatidylcholine (1-16:1, 2-18:1) → choline + phosphatidate (1-16:1, 2-18:1)  (cell envelope)
   Genes: SPO14
   Evidence: PMID 22345606
   Note: model.S(600,1783) curated (PR #222)

467. PC phospholipase D (1-18:0, 2-18:1), cell envelope, EC 3.1.4.4
   H+ + H2O + phosphatidylcholine (1-18:0, 2-18:1) → choline + phosphatidate (1-18:0, 2-18:1)  (cell envelope)
   Genes: SPO14
   Evidence: PMID 22345606
   Note: model.S(600,1784) curated (PR #222)

468. PC phospholipase D (1-18:1, 2-18:1), cell envelope, EC 3.1.4.4
   H+ + H2O + phosphatidylcholine (1-18:1, 2-18:1) → choline + phosphatidate (1-18:1, 2-18:1)  (cell envelope)
   Genes: SPO14
   Evidence: PMID 22345606
   Note: model.S(600,1785) curated (PR #222)

469. CTP:phosphatidate cytidyltransferase, EC 2.7.7.41
   CTP + H+ + phosphatidate ⇌ diphosphate + CDP-diacylglycerol  (mitochondrion)
   Genes: TAM41
   KEGG R01799; MetaNetX MNXR107177
   Note: added after new annotation (PR #142) | model.S(606,3616) curated (PR #222)

470. Putative esterase YMR210W (EC 3.1.1.-)
   H2O + 1-oleoyl-sn-glycerol → glycerol + H+ + oleate  (cytoplasm)
   Genes: MGL2
   Note: added after new annotation (PR #142)

471. glycerol-3-phosphate dehydrogenase (fad), EC 1.1.5.3
   FAD + glycerol 3-phosphate + H+ → dihydroxyacetone phosphate + FADH2  (mitochondrion)
   Genes: GUT2
   KEGG R00848; MetaNetX MNXR99875
   Note: model.S(606,384) curated (PR #222)

472. glycerol-3-phosphate dehydrogenase (NAD), EC 1.1.1.8
   dihydroxyacetone phosphate + H+ + NADH → glycerol 3-phosphate + NAD  (mitochondrion)
   Genes: GPD2
   KEGG R00842; MetaNetX MNXR99876

Subsystem: Glycerophospholipid metabolism